Arginine and Proline Metabolism in Escherichia coli str. K-12 substr. MG1655
Subsystem of iML1515_TRBA (SchubertP/DeleteriousGenes), a genome-scale metabolic model of Escherichia coli str. K-12 substr. MG1655. It holds 58 reactions and 41 genes.
The model file names no subsystems; reactions are grouped by the subsystem or pathway that their identifiers have in BiGG, VMH, KEGG or MetaCyc, so a group may be only a fragment of its pathway.

1. Adenosylmethionine decarboxylase (ADMDC), EC 4.1.1.50
   S-Adenosyl-L-methionine + H+ -> S-Adenosylmethioninamine + CO2 + flux forward coupling for R_ADMDC + fwd efficiency ADMDC_enzyme  (cytosol)
   Genes: speD [b0120]

2. Spermidine synthase (SPMS), EC 2.5.1.16
   S-Adenosylmethioninamine + Putrescine -> 5-Methylthioadenosine + H+ + Spermidine + flux forward coupling for R_SPMS + fwd efficiency SPMS_enzyme  (cytosol)
   Genes: speE [b0121]

3. Methylthioadenosine nucleosidase (MTAN), EC 3.2.2.16, 3.2.2.9
   5-Methylthioadenosine + H2O -> 5-Methylthio-D-ribose + Adenine + flux forward coupling for R_MTAN + fwd efficiency MTAN_enzyme  (cytosol)
   Genes: mtn [b0159]

4. Glutathionylspermidine synthetase (GSPMDS), EC 6.3.1.8, 6.3.1.9
   ATP + Reduced glutathione + Spermidine -> ADP + Glutathionylspermidine + H+ + Phosphate + flux forward coupling for R_GSPMDS + fwd efficiency GSPMDS_enzyme  (cytosol)
   Genes: gss [b2988]

5. Glutathionylspermidine amidase (GSPMDA), EC 3.5.1.-, 3.5.1.78
   Glutathionylspermidine + H2O -> Reduced glutathione + Spermidine + flux forward coupling for R_GSPMDA + fwd efficiency GSPMDA_enzyme  (cytosol)
   Genes: gss [b2988]

6. Spermidine acetyltransferase (SPMDAT1), EC 2.3.1.57
   Acetyl-CoA + Spermidine -> N1-Acetylspermidine + CoA + H+ + flux forward coupling for R_SPMDAT1 + fwd efficiency SPMDAT1_enzyme  (cytosol)
   Genes: speG [b1584]

7. Spermidine acetyltransferase (N8) (SPMDAT2), EC 2.3.1.57, 2.6.1.29
   Acetyl-CoA + Spermidine -> CoA + H+ + N8-Acetylspermidine + flux forward coupling for R_SPMDAT2 + fwd efficiency SPMDAT2_enzyme  (cytosol)
   Genes: speG [b1584]

8. Aminopropylcadaverine synthase (APCS), EC 2.5.1.16
   1,5-Diaminopentane + S-Adenosylmethioninamine -> 5-Methylthioadenosine + H+ + N-3-aminopropyl-1,5-diaminopentane + flux forward coupling for R_APCS + fwd efficiency APCS_enzyme  (cytosol)
   Genes: speE [b0121]

9. Carbamoyl-phosphate synthase (glutamine-hydrolysing) (CBPS), EC 6.3.5.5
   2 ATP + L-Glutamine + H2O + Bicarbonate -> 2 ADP + Carbamoyl phosphate + L-Glutamate + 2 H+ + Phosphate + flux forward coupling for R_CBPS + fwd efficiency CBPS_enzyme  (cytosol)
   Genes: carA [b0032] and carB [b0033]

10. Ornithine carbamoyltransferase (iso1) (OCBT_iso1), EC 2.1.3.3
   Carbamoyl phosphate + Ornithine -> L-Citrulline + H+ + Phosphate + flux forward coupling for R_OCBT + fwd efficiency OCBT_iso1_enzyme  (cytosol)
   Genes: argF [b0273]

11. Argininosuccinate synthase (ARGSS), EC 6.3.4.5
   L-Aspartate + ATP + L-Citrulline -> AMP + N(omega)-(L-Arginino)succinate + H+ + Diphosphate + flux forward coupling for R_ARGSS + fwd efficiency ARGSS_enzyme  (cytosol)
   Genes: argG [b3172]

12. Argininosuccinate lyase (ARGSL), EC 4.3.2.1
   N(omega)-(L-Arginino)succinate -> L-Arginine + Fumarate + flux forward coupling for R_ARGSL + fwd efficiency ARGSL_enzyme  (cytosol)
   Genes: argH [b3960]

13. Arginine decarboxylase (ARGDC), EC 4.1.1.19
   L-Arginine + H+ -> Agmatine + CO2 + flux forward coupling for R_ARGDC + fwd efficiency ARGDC_enzyme  (cytosol)
   Genes: adiA [b4117]

14. Agmatinase (AGMT), EC 3.5.3.11
   Agmatine + H2O -> Putrescine + Urea + flux forward coupling for R_AGMT + fwd efficiency AGMT_enzyme  (cytosol)
   Genes: speB [b2937]

15. Putrescine Transaminase (PTRCTA), EC 2.6.1.29, 2.6.1.82
   2-Oxoglutarate + Putrescine -> 4-Aminobutanal + L-Glutamate + flux forward coupling for R_PTRCTA + fwd efficiency PTRCTA_enzyme  (cytosol)
   Genes: patA [b3073]

16. Aminobutyraldehyde dehydrogenase (ABUTD), EC 1.2.1.-, 1.2.1.19, 1.2.1.3
   4-Aminobutanal + H2O + NAD+ -> 4-Aminobutanoate + 2 H+ + NADH + flux forward coupling for R_ABUTD + fwd efficiency ABUTD_enzyme  (cytosol)
   Genes: patD [b1444]

17. 4-aminobutyrate transaminase (iso1) (ABTA_iso1), EC 2.6.1.19
   4-Aminobutanoate + 2-Oxoglutarate -> L-Glutamate + Succinic semialdehyde + flux forward coupling for R_ABTA + fwd efficiency ABTA_iso1_enzyme  (cytosol)
   Genes: puuE [b1302]

18. Glutamate 5-kinase (GLU5K), EC 2.7.2.11
   ATP + L-Glutamate -> ADP + L-Glutamate 5-phosphate + flux forward coupling for R_GLU5K + fwd efficiency GLU5K_enzyme  (cytosol)
   Genes: proB [b0242]

19. Glutamate-5-semialdehyde dehydrogenase (G5SD), EC 1.2.1.41
   L-Glutamate 5-phosphate + H+ + NADPH -> L-Glutamate 5-semialdehyde + NADP+ + Phosphate + flux forward coupling for R_G5SD + fwd efficiency G5SD_enzyme  (cytosol)
   Genes: proA [b0243]

20. L-glutamate 5-semialdehyde dehydratase (spontaneous) (G5SADs)
   L-Glutamate 5-semialdehyde -> 1-Pyrroline-5-carboxylate + H2O + H+ + flux forward coupling for R_G5SADs  (cytosol)

21. 1-pyrroline-5-carboxylate dehydrogenase (P5CD), EC 1.2.1.88, 1.5.1.12
   1-Pyrroline-5-carboxylate + 2 H2O + NAD+ -> L-Glutamate + H+ + NADH + flux forward coupling for R_P5CD + fwd efficiency P5CD_enzyme  (cytosol)
   Genes: putA [b1014]

22. N-acetylglutamate synthase (ACGS), EC 2.3.1.1
   Acetyl-CoA + L-Glutamate -> N-Acetyl-L-glutamate + CoA + H+ + flux forward coupling for R_ACGS + fwd efficiency ACGS_enzyme  (cytosol)
   Genes: argA [b2818]

23. Acetylglutamate kinase (ACGK), EC 2.7.2.8
   N-Acetyl-L-glutamate + ATP -> N-Acetyl-L-glutamyl 5-phosphate + ADP + flux forward coupling for R_ACGK + fwd efficiency ACGK_enzyme  (cytosol)
   Genes: argB [b3959]

24. N-acetyl-g-glutamyl-phosphate reductase (rev) (AGPR_REV), EC 1.2.1.38
   N-Acetyl-L-glutamyl 5-phosphate + H+ + NADPH -> N-Acetyl-L-glutamate 5-semialdehyde + NADP+ + Phosphate + flux reverse coupling for R_AGPR + rev efficiency AGPR_enzyme  (cytosol)
   Genes: argC [b3958]

25. N-acetyl-g-glutamyl-phosphate reductase (AGPR), EC 1.2.1.38
   N-Acetyl-L-glutamate 5-semialdehyde + NADP+ + Phosphate -> N-Acetyl-L-glutamyl 5-phosphate + H+ + NADPH + flux forward coupling for R_AGPR + fwd efficiency AGPR_enzyme  (cytosol)
   Genes: argC [b3958]

26. Acetylornithine transaminase (rev) (iso1) (ACOTA_iso1_REV), EC 2.6.1.11
   N-Acetyl-L-glutamate 5-semialdehyde + L-Glutamate -> N2-Acetyl-L-ornithine + 2-Oxoglutarate + flux reverse coupling for R_ACOTA + rev efficiency ACOTA_iso1_enzyme  (cytosol)
   Genes: puuE [b1302]

27. Acetylornithine deacetylase (ACODA), EC 3.5.1.14, 3.5.1.16
   N2-Acetyl-L-ornithine + H2O -> Acetate + Ornithine + flux forward coupling for R_ACODA + fwd efficiency ACODA_enzyme  (cytosol)
   Genes: argE [b3957]

28. Ornithine carbamoyltransferase (iso2) (OCBT_iso2), EC 2.1.3.3
   Carbamoyl phosphate + Ornithine -> L-Citrulline + H+ + Phosphate + flux forward coupling for R_OCBT + fwd efficiency OCBT_iso2_enzyme  (cytosol)
   Genes: argI [b4254]

29. Ornithine carbamoyltransferase (rev) (iso1) (OCBT_iso1_REV), EC 2.1.3.3
   L-Citrulline + H+ + Phosphate -> Carbamoyl phosphate + Ornithine + flux reverse coupling for R_OCBT + rev efficiency OCBT_iso1_enzyme  (cytosol)
   Genes: argF [b0273]

30. Ornithine Decarboxylase (iso1) (ORNDC_iso1), EC 4.1.1.17
   H+ + Ornithine -> CO2 + Putrescine + flux forward coupling for R_ORNDC + fwd efficiency ORNDC_iso1_enzyme  (cytosol)
   Genes: speF [b0693]

31. Ornithine Decarboxylase (iso2) (ORNDC_iso2), EC 4.1.1.17
   H+ + Ornithine -> CO2 + Putrescine + flux forward coupling for R_ORNDC + fwd efficiency ORNDC_iso2_enzyme  (cytosol)
   Genes: speC [b2965]

32. Ornithine carbamoyltransferase (rev) (iso2) (OCBT_iso2_REV), EC 2.1.3.3
   L-Citrulline + H+ + Phosphate -> Carbamoyl phosphate + Ornithine + flux reverse coupling for R_OCBT + rev efficiency OCBT_iso2_enzyme  (cytosol)
   Genes: argI [b4254]

33. Acetylornithine transaminase (iso1) (ACOTA_iso1), EC 2.6.1.11
   N2-Acetyl-L-ornithine + 2-Oxoglutarate -> N-Acetyl-L-glutamate 5-semialdehyde + L-Glutamate + flux forward coupling for R_ACOTA + fwd efficiency ACOTA_iso1_enzyme  (cytosol)
   Genes: puuE [b1302]

34. Acetylornithine transaminase (rev) (iso2) (ACOTA_iso2_REV), EC 2.6.1.11
   N-Acetyl-L-glutamate 5-semialdehyde + L-Glutamate -> N2-Acetyl-L-ornithine + 2-Oxoglutarate + flux reverse coupling for R_ACOTA + rev efficiency ACOTA_iso2_enzyme  (cytosol)
   Genes: astC [b1748]

35. Acetylornithine transaminase (iso2) (ACOTA_iso2), EC 2.6.1.11
   N2-Acetyl-L-ornithine + 2-Oxoglutarate -> N-Acetyl-L-glutamate 5-semialdehyde + L-Glutamate + flux forward coupling for R_ACOTA + fwd efficiency ACOTA_iso2_enzyme  (cytosol)
   Genes: astC [b1748]

36. Acetylornithine transaminase (rev) (iso3) (ACOTA_iso3_REV), EC 2.6.1.11
   N-Acetyl-L-glutamate 5-semialdehyde + L-Glutamate -> N2-Acetyl-L-ornithine + 2-Oxoglutarate + flux reverse coupling for R_ACOTA + rev efficiency ACOTA_iso3_enzyme  (cytosol)
   Genes: gabT [b2662]

37. Acetylornithine transaminase (iso3) (ACOTA_iso3), EC 2.6.1.11
   N2-Acetyl-L-ornithine + 2-Oxoglutarate -> N-Acetyl-L-glutamate 5-semialdehyde + L-Glutamate + flux forward coupling for R_ACOTA + fwd efficiency ACOTA_iso3_enzyme  (cytosol)
   Genes: gabT [b2662]

38. Acetylornithine transaminase (rev) (iso4) (ACOTA_iso4_REV), EC 2.6.1.11
   N-Acetyl-L-glutamate 5-semialdehyde + L-Glutamate -> N2-Acetyl-L-ornithine + 2-Oxoglutarate + flux reverse coupling for R_ACOTA + rev efficiency ACOTA_iso4_enzyme  (cytosol)
   Genes: argD [b3359]

39. Acetylornithine transaminase (iso4) (ACOTA_iso4), EC 2.6.1.11
   N2-Acetyl-L-ornithine + 2-Oxoglutarate -> N-Acetyl-L-glutamate 5-semialdehyde + L-Glutamate + flux forward coupling for R_ACOTA + fwd efficiency ACOTA_iso4_enzyme  (cytosol)
   Genes: argD [b3359]

40. Succinylornithine transaminase (SOTA), EC 2.6.1.81
   2-Oxoglutarate + N2-Succinyl-L-ornithine -> L-Glutamate + N2-Succinyl-L-glutamate 5-semialdehyde + flux forward coupling for R_SOTA + fwd efficiency SOTA_enzyme  (cytosol)
   Genes: astC [b1748]

41. Succinylglutamic semialdehyde dehydrogenase (SGSAD), EC 1.2.1.71
   H2O + NAD+ + N2-Succinyl-L-glutamate 5-semialdehyde -> 2 H+ + NADH + N2-Succinyl-L-glutamate + flux forward coupling for R_SGSAD + fwd efficiency SGSAD_enzyme  (cytosol)
   Genes: astD [b1746]

42. Succinylglutamate desuccinylase (SGDS), EC 3.5.1.96
   H2O + N2-Succinyl-L-glutamate -> L-Glutamate + Succinate + flux forward coupling for R_SGDS + fwd efficiency SGDS_enzyme  (cytosol)
   Genes: astE [b1744]

43. 4-aminobutyrate transaminase (iso2) (ABTA_iso2), EC 2.6.1.19
   4-Aminobutanoate + 2-Oxoglutarate -> L-Glutamate + Succinic semialdehyde + flux forward coupling for R_ABTA + fwd efficiency ABTA_iso2_enzyme  (cytosol)
   Genes: gabT [b2662]

44. Succinate-semialdehyde dehydrogenase (NAD) (SSALx), EC 1.2.1.16, 1.2.1.24
   H2O + NAD+ + Succinic semialdehyde -> 2 H+ + NADH + Succinate + flux forward coupling for R_SSALx + fwd efficiency SSALx_enzyme  (cytosol)
   Genes: sad [b1525]

45. Gamma-hydroxybutyrate dehydrogenase (NADH) (GHBDHx), EC 1.1.1.61
   H+ + NADH + Succinic semialdehyde -> Gamma-hydroxybutyrate + NAD+ + flux forward coupling for R_GHBDHx + fwd efficiency GHBDHx_enzyme  (cytosol)
   Genes: yihU [b3882]

46. Gamma-hydroxybutyrate dehydrogenase (NADH) (rev) (GHBDHx_REV), EC 1.1.1.61
   Gamma-hydroxybutyrate + NAD+ -> H+ + NADH + Succinic semialdehyde + flux reverse coupling for R_GHBDHx + rev efficiency GHBDHx_enzyme  (cytosol)
   Genes: yihU [b3882]

47. Succinate-semialdehyde dehydrogenase (NADP) (iso1) (SSALy_iso1), EC 1.2.1.16, 1.2.1.79
   H2O + NADP+ + Succinic semialdehyde -> 2 H+ + NADPH + Succinate + flux forward coupling for R_SSALy + fwd efficiency SSALy_iso1_enzyme  (cytosol)
   Genes: sad [b1525]

48. Succinate-semialdehyde dehydrogenase (NADP) (iso2) (SSALy_iso2), EC 1.2.1.16, 1.2.1.79
   H2O + NADP+ + Succinic semialdehyde -> 2 H+ + NADPH + Succinate + flux forward coupling for R_SSALy + fwd efficiency SSALy_iso2_enzyme  (cytosol)
   Genes: gabD [b2661]

49. Pyrroline-5-carboxylate reductase (P5CR), EC 1.5.1.2
   1-Pyrroline-5-carboxylate + 2 H+ + NADPH -> NADP+ + L-Proline + flux forward coupling for R_P5CR + fwd efficiency P5CR_enzyme  (cytosol)
   Genes: proC [b0386]

50. Proline dehydrogenase (q8) (PROD3)
   L-Proline + Ubiquinone-8 -> 1-Pyrroline-5-carboxylate + H+ + Ubiquinol-8 + flux forward coupling for R_PROD3 + fwd efficiency PROD3_enzyme  (cytosol)
   Genes: putA [b1014]

51. Arginine succinyltransferase (AST), EC 2.3.1.109
   L-Arginine + Succinyl-CoA -> CoA + H+ + N2-Succinyl-L-arginine + flux forward coupling for R_AST + fwd efficiency AST_enzyme  (cytosol)
   Genes: astA [b1747]

52. Succinylarginine dihydrolase (SADH), EC 3.5.3.23
   2 H2O + 2 H+ + N2-Succinyl-L-arginine -> CO2 + 2 Ammonium + N2-Succinyl-L-ornithine + flux forward coupling for R_SADH + fwd efficiency SADH_enzyme  (cytosol)
   Genes: astB [b1745]

53. Argininosuccinate lyase (rev) (ARGSL_REV), EC 4.3.2.1
   L-Arginine + Fumarate -> N(omega)-(L-Arginino)succinate + flux reverse coupling for R_ARGSL + rev efficiency ARGSL_enzyme  (cytosol)
   Genes: argH [b3960]

54. Arginine decarboxylase (ARGDCpp), EC 4.1.1.19
   L-Arginine [periplasm] + H+ [periplasm] -> Agmatine [periplasm] + CO2 [periplasm] + flux forward coupling for R_ARGDCpp [cytosol] + fwd efficiency ARGDCpp_enzyme [cytosol]
   Genes: speA [b2938]

55. Aminopeptidase (pro-gly) (iso1) (AMPTASEPG_iso1)
   H2O + L-Prolinylglycine -> Glycine + L-Proline + flux forward coupling for R_AMPTASEPG + fwd efficiency AMPTASEPG_iso1_enzyme  (cytosol)
   Genes: pepD [b0237]

56. Aminopeptidase (pro-gly) (iso2) (AMPTASEPG_iso2)
   H2O + L-Prolinylglycine -> Glycine + L-Proline + flux forward coupling for R_AMPTASEPG + fwd efficiency AMPTASEPG_iso2_enzyme  (cytosol)
   Genes: pepN [b0932]

57. Aminopeptidase (pro-gly) (iso3) (AMPTASEPG_iso3)
   H2O + L-Prolinylglycine -> Glycine + L-Proline + flux forward coupling for R_AMPTASEPG + fwd efficiency AMPTASEPG_iso3_enzyme  (cytosol)
   Genes: pepB [b2523]

58. Aminopeptidase (pro-gly) (iso4) (AMPTASEPG_iso4)
   H2O + L-Prolinylglycine -> Glycine + L-Proline + flux forward coupling for R_AMPTASEPG + fwd efficiency AMPTASEPG_iso4_enzyme  (cytosol)
   Genes: pepA [b4260]